Dehalococcoides_ethenogenes_195_SEED_model (yw595/SEED): Lysine biosynthesis
Organism: Dehalococcoides mccartyi 195
9 reactions and 8 genes.
The model file names no subsystems; reactions are grouped by the subsystem or pathway that their identifiers have in BiGG, VMH, KEGG or MetaCyc, so a group may be only a fragment of its pathway.

reaction | equation | compartment | EC | gene rule | PMID
N-Succinyl-L-2,6-diaminoheptanedioate:2-ocoglytarate | 2-Oxoglutarate + N-Succinyl-L-2,6-diaminopimelate <-> L-Glutamate + N-Succinyl-L-2-amino-6-oxopimelate | cytosol | 2.6.1.17 | peg.1297 | -
LL-2,6-diaminoheptanedioate:2-oxoglutarate aminotransferase | 2-Oxoglutarate + LL-2,6-Diaminopimelate <-> H2O + L-Glutamate + H+ + tetrahydrodipicolinate | cytosol | 2.6.1.83 | peg.840 | -
2,3,4,5-Tetrahydrodipicolinate:NADP+ oxidoreductase | NADP + tetrahydrodipicolinate <-> NADPH + H+ + Dihydrodipicolinate | cytosol | 1.3.1.26 | peg.385 | -
2-Hydroxybutane-1,2,4-tricarboxylate 2-oxoglutarate-lyase | H2O + Acetyl-CoA + 2-Oxoglutarate -> CoA + H+ + Homocitrate | cytosol | 2.3.3.14 | peg.1553 | -
LL-2,6-Diaminoheptanedioate 2-epimerase | LL-2,6-Diaminopimelate <-> meso-2,6-Diaminopimelate | cytosol | 5.1.1.7 | peg.841 | -
meso-2,6-Diaminoheptanedioate carboxy-lyase | H+ + meso-2,6-Diaminopimelate -> CO2 + L-Lysine | cytosol | 4.1.1.20 | peg.914 | -
UDP-N-acetylmuramoyl-L-alanyl-D-glutamate:meso-2,6- | ATP + meso-2,6-Diaminopimelate + UDP-N-acetylmuramoyl-L-alanyl-D-glutamate -> ADP + Phosphate + H+ + UDP-N-acetylmuramoyl-L-alanyl-D-gamma-glutamyl-meso-2-6-diaminopimelate | cytosol | 6.3.2.13 | GAPFILLING | -
UDP-N-acetylmuramoyl-L-alanyl-D-glutamyl-meso-2,6- | ATP + Ala-Ala + UDP-N-acetylmuramoyl-L-alanyl-D-gamma-glutamyl-meso-2-6-diaminopimelate -> ADP + Phosphate + H+ + UDP-N-acetylmuramoyl-L-alanyl-D-glutamyl-6-carboxy-L-lysyl-D-alanyl- D-alanine | cytosol | 6.3.2.15 | INITIALGAPFILLING | -
rxn03012 | L-2-Amino-6-oxopimelate -> H2O + H+ + tetrahydrodipicolinate | cytosol | 3.5.99.- | none (spontaneous) | -